# Benzoate degradation - Methylobacterium sp. CLZ
KEGG pathway mecl00362
Organism: Methylobacterium sp. CLZ (Prokaryotes > Bacteria > Alphaproteobacteria > Methylobacterium)
Projected from a reference pathway through KEGG orthologs, so not all of it need apply to this organism.
Only part of this genome's gene assignments is listed here.
Class: Metabolism > Xenobiotics biodegradation and metabolism

## Reactions
* Cyclohexane-1-carboxylate => trans-4-Hydroxycyclohexanecarboxylate. Cyclohexane-1-carboxylate + 2 Reduced ferredoxin + Oxygen + 2 H+ <=> trans-4-Hydroxycyclohexanecarboxylate + 2 Oxidized ferredoxin + H2O (R13327, EC 1.14.15.40). Catalysed by 3-phenylpropionate/trans-cinnamate dioxygenase ferredoxin reductase component: CLZ_04205; ferredoxin, 2Fe-2S: CLZ_22380.
* 2-Hydroxymuconate <=> gamma-Oxalocrotonate (R03966, EC 5.3.2.6). Catalysed by 4-oxalocrotonate tautomerase: CLZ_04410.
* 3-Oxoadipate => Succinyl-CoA. 3-Oxoadipate + Acetyl-CoA <=> Acetoacetate + Succinyl-CoA (R13360, EC 2.3.1.318). Catalysed by 3-oxoadipate:acetyl-CoA acetyltransferase: CLZ_23520.
* 3-Hydroxypimeloyl-CoA => 3-Oxopimeloyl-CoA. 3-Hydroxypimeloyl-CoA + NAD+ <=> 3-Oxopimeloyl-CoA + NADH + H+ (R05305, EC 1.1.1.35). Catalysed by 3-hydroxyacyl-CoA dehydrogenase / enoyl-CoA hydratase / 3-hydroxybutyryl-CoA epimerase: CLZ_14960.
* Crotonoyl-CoA => (S)-3-Hydroxybutanoyl-CoA. (S)-3-Hydroxybutanoyl-CoA <=> Crotonoyl-CoA + H2O (R03026, EC 4.2.1.17). Catalysed by 3-hydroxyacyl-CoA dehydrogenase / enoyl-CoA hydratase / 3-hydroxybutyryl-CoA epimerase: CLZ_14960.
* (S)-3-Hydroxybutanoyl-CoA => Acetoacetyl-CoA. (S)-3-Hydroxybutanoyl-CoA + NADP+ <=> Acetoacetyl-CoA + NADPH + H+ (R01976, EC 1.1.1.157). Catalysed by 3-hydroxybutyryl-CoA dehydrogenase: CLZ_07895.
